Organism: Saccharomyces cerevisiae S288C
Source: YMDB

Reactions of these enzymes among the pathway's metabolites:
1. PA(10:0/16:1(11Z)) + Hydrogen Ion + Cytidine triphosphate => Pyrophosphate + CDP-DG(10:0/16:1(11Z)); enzyme: Phosphatidate cytidylyltransferase (CDS1), Phosphatidate cytidylyltransferase, mitochondrial (TAM41)
2. CDP-DG(10:0/16:1(11Z)) + Glycerol 3-phosphate => PGP(16:0/16:0) + Hydrogen Ion + Cytidine monophosphate; enzyme: CDP-diacylglycerol--glycerol-3-phosphate 3-phosphatidyltransferase (PGS1)
3. PGP(16:0/16:0) + water => phosphate + PG(16:0/16:0); enzyme: Phosphatidylglycerophosphatase GEP4, mitochondrial (GEP4)
4. PG(16:0/16:0) + CDP-DG(18:1(11Z)/28:0) => Cytidine monophosphate + Hydrogen Ion + CL(10:0/16:1(11Z)/18:1(11Z)/28:0); enzyme: Cardiolipin synthase (CRD1)
5. CL(10:0/16:1(11Z)/18:1(11Z)/28:0) => 1-MLCL(0:0/16:0/16:0/16:0); enzyme: Cld1p (N1P9W4)
6. 2-MLCL(16:0/16:0/16:0/0:0) => CL(10:0/16:1(11Z)/18:1(11Z)/28:0); enzyme: Taz1p (N1NWI7)

Proteins:
Probable 1-acyl-sn-glycerol-3-phosphate acyltransferase (SLC1, YDL052C, P33333); Glycerol-3-phosphate O-acyltransferase 1 (GPT1, YBL011W, P32784); Glycerol-3-phosphate O-acyltransferase 2 (GPT2, YKR067W, P36148); Lysophospholipid acyltransferase (ALE1, YOR175C, Q08548); CDP-diacylglycerol--glycerol-3-phosphate 3-phosphatidyltransferase (PGS1, YCL004W, P25578); Phosphatidate cytidylyltransferase (CDS1, YBR029C, P38221); Cardiolipin synthase (CRD1, YDL142C, Q07560); Lipase 5 (TGL5, YOR081C, Q12043); Lipase 4 (TGL4, YKR089C, P36165); Phosphatidylglycerophosphatase GEP4, mitochondrial (GEP4, YHR100C, P38812); Taz1p (N1NWI7); Cld1p (N1P9W4); Mitochondrial distribution and morphology protein 35 (MDM35, YKL053C-A, O60200); Mitochondrial distribution and morphology protein 10 (MDM10, YAL010C, P18409); Maintenance of mitochondrial morphology protein 1 (MMM1, YLL006W, P41800); Mitochondrial distribution and morphology protein 34 (MDM34, YGL219C, P53083); Phosphatidate cytidylyltransferase, mitochondrial (TAM41, YGR046W, P53230); Protein UPS1, mitochondrial (UPS1, YLR193C, Q05776); Lysophosphatidic acid:oleoyl-CoA acyltransferase 1 (LOA1, YPR139C, Q06508); Mitochondrial distribution and morphology protein 12 (MDM12, YOL009C, Q92328)

Metabolites:
Coenzyme A; Glycerol 3-phosphate; Pyrophosphate; LPA(16:0/0:0); Cytidine triphosphate; Palmityl-CoA; Dihydroxyacetone phosphate; Cytidine monophosphate; NADPH; NADP; hexadec-2-enoyl-CoA; palmitoyl-CoA; hydron; water; phosphate; PA(16:0/16:1(9Z)); CL(10:0/16:1(11Z)/18:1(11Z)/28:0); 1-MLCL(0:0/16:0/16:0/16:0); 2-MLCL(16:0/16:0/16:0/0:0); CDP-DG(10:0/16:1(11Z)); CDP-DG(18:1(11Z)/28:0); PA(10:0/16:1(11Z)); PGP(16:0/16:0); PG(16:0/16:0); Glycerone phosphate

Pathway: Cardiolipin Biosynthesis CL(10:0/16:1(11Z)/18:1(11Z)/28:0) (PW005397)